One subsystem of KBase model GCF_000178835.2, a genome-scale metabolic model of Cellulosilyticum lentocellum DSM 5427: 9 reactions and 16 genes.
The model file names no subsystems; reactions are grouped by the subsystem or pathway that their identifiers have in BiGG, VMH, KEGG or MetaCyc, so a group may be only a fragment of its pathway.

1. ATP:D-tagatose-6-phosphate 1-phosphotransferase, EC 2.7.1.11, 2.7.1.144, 2.7.1.56
   ATP + D-Tagatose 6-phosphate <-> ADP + H+ + D-Tagatose 1,6-biphosphate  (cytosol)
   Genes: CLOLE_RS19265 or (CLOLE_RS13065 and CLOLE_RS12985)

2. UDPglucose 4-epimerase, EC 5.1.3.2
   UDP-glucose <-> UDP-galactose  (cytosol)
   Genes: CLOLE_RS17985 and CLOLE_RS19125 and CLOLE_RS08720 and CLOLE_RS14800 and CLOLE_RS08710

3. UTP:alpha-D-galactose-1-phosphate uridylyltransferase, EC 2.7.7.10
   UTP + D-Galactose 1-phosphate <-> PPi + UDP-galactose  (cytosol)
   Genes: CLOLE_RS14805

4. a-galactosidase (stachyose), EC 3.2.1.22
   H2O + Stachyose -> Galactose + Melitose  (cytosol)
   Genes: CLOLE_RS16615 and CLOLE_RS16895 and CLOLE_RS19910 and CLOLE_RS03280 and CLOLE_RS16900

5. melibiose galactohydrolase, EC 3.2.1.22
   H2O + Melibiose <-> D-Glucose + Galactose  (cytosol)
   Genes: CLOLE_RS16615 and CLOLE_RS16895 and CLOLE_RS19910 and CLOLE_RS03280 and CLOLE_RS16900

6. ATP:D-galactose 1-phosphotransferase, EC 2.7.1.6
   ATP + Galactose <-> ADP + H+ + D-Galactose 1-phosphate  (cytosol)
   Genes: CLOLE_RS14795

7. Raffinose galactohydrolase, EC 3.2.1.22
   H2O + Melitose -> Sucrose + Galactose  (cytosol)
   Genes: CLOLE_RS16615 and CLOLE_RS16895 and CLOLE_RS19910 and CLOLE_RS03280 and CLOLE_RS16900

8. Raffinose fructohydrolase, EC 3.2.1.26
   H2O + Melitose -> D-Fructose + Melibiose  (cytosol)
   Genes: CLOLE_RS00275

9. rxn03838, EC 3.2.1.22
   H2O + Manninotriose -> Galactose + Melibiose  (cytosol)
   Genes: CLOLE_RS16615 and CLOLE_RS16895 and CLOLE_RS19910 and CLOLE_RS03280 and CLOLE_RS16900

Subsystem: Galactose metabolism